Pathway: Biosynthesis of various plant secondary metabolites - Listeria monocytogenes ATCC 19117 (serotype 4d)
KEGG pathway lmoa00999
Organism: Listeria monocytogenes ATCC 19117 (serotype 4d) (Prokaryotes > Bacteria > Bacilli > Listeria)
Genes are placed on KEGG's reference pathway by orthology. The organism may not use every step.
Class: Metabolism > Biosynthesis of other secondary metabolites

Reactions:
L-Methionine => S-Adenosyl-L-methionine. Orthophosphate + Diphosphate + S-Adenosyl-L-methionine <=> ATP + L-Methionine + H2O (R00177, EC 2.5.1.6). Catalysed by S-adenosylmethionine synthetase: metK (LMOATCC19117_1679).
cis-beta-D-Glucosyl-2-hydroxycinnamate => cis-2-Hydroxycinnamate. cis-beta-D-Glucosyl-2-hydroxycinnamate + H2O <=> cis-2-Hydroxycinnamate + D-Glucose (R04998, EC 3.2.1.21). Catalysed by beta-glucosidase: bglX-1 (LMOATCC19117_1744), bglX-2 (LMOATCC19117_2795); beta-glucosidase: LMOATCC19117_0394.
3-Dehydroshikimate => 3,5-Dehydroshikimate. 3-Dehydroshikimate + NADP+ <=> 3,5-Dehydroshikimate + NADPH + H+ (R12885, EC 1.1.1.25). Catalysed by shikimate dehydrogenase: aroE-2 (LMOATCC19117_1499).
